Thiamine metabolism in Enterococcus faecalis RM3817
Subsystem of AGORA2 Enterococcus faecalis RM3817, a genome-scale metabolic model of Enterococcus faecalis RM3817, version 2.01. It holds 9 reactions and 10 genes.

reaction | equation | compartment | EC | gene rule | PMID
THII: tRNA uracil 4-sulfurtransferase | Adenylyl-[ThiS protein] + S-sulfanylcysteine-[IscS protein] + NADPH <-> AMP + HS-[IscS protein] + NADP+ + Thiocarboxy-[ThiS protein] | cytosol | - | 1158674.3.2134_15.peg | -
THZPSN: thiazole phosphate synthesis | ATP + L-cysteine + 1-deoxy-D-xylulose 5-phosphate + L-tyrosine -> 4-Hydroxy-benzyl alcohol + 4-Methyl-5-(2-phosphoethyl)-thiazole + L-alanine + AMP + CO2 + H2O + H+ + Diphosphate | cytosol | - | unknown genes and (UO7_RS12950 or UO7_RS11560) and unknown genes | -
TMPPP: thiamine-phosphate diphosphorylase | 2-Methyl-4-amino-5-hydroxymethylpyrimidine diphosphate + 4-Methyl-5-(2-phosphoethyl)-thiazole + H+ -> Diphosphate + Thiamin monophosphate | cytosol | 2.5.1.3 | UO7_RS13930 | -
TMPPP_1: Thiamine-phosphate diphosphorylase | 2-Methyl-4-amino-5-hydroxymethylpyrimidine diphosphate + 4-Methyl-5-[2-(phosphonooxy)ethyl]-1,3-thiazole-2-carboxylate + 2 H+ <-> CO2 + Diphosphate + Thiamin monophosphate | cytosol | - | 1158674.3.2034_5.peg | -
TMDPK: Thiamin Pyrophosphokinase (Ec 2.7.6.2) | ATP + Thiamin -> AMP + H+ + Thiamine diphosphate | cytosol | 2.7.6.2 | UO7_RS15805 | -
TMN: thiaminase | H2O + Thiamin -> 4-Amino-5-hydroxymethyl-2-methylpyrimidine + 4-Methyl-5-(2-hydroxyethyl)-thiazole + H+ | cytosol | 3.5.99.2 | UO7_RS13885 | -
HMPK1: hydroxymethylpyrimidine kinase (ATP) | 4-Amino-5-hydroxymethyl-2-methylpyrimidine + ATP -> 4-Amino-2-methyl-5-phosphomethylpyrimidine + ADP + H+ | cytosol | 2.7.1.49 | UO7_RS13925 | -
PMPK: phosphomethylpyrimidine kinase | 4-Amino-2-methyl-5-phosphomethylpyrimidine + ATP -> 2-Methyl-4-amino-5-hydroxymethylpyrimidine diphosphate + ADP | cytosol | 2.7.4.7 | 1158674.3.2033_18.peg | -
HETZK: hydroxyethylthiazole kinase | 4-Methyl-5-(2-hydroxyethyl)-thiazole + ATP -> 4-Methyl-5-(2-phosphoethyl)-thiazole + ADP + H+ | cytosol | 2.7.1.50 | UO7_RS13935 | -